Reactions with no subsystem in Escherichia coli O139:H28 (strain E24377A / ETEC) (part 1 of 7)
Subsystem of Path2Models BMID000000141502, a genome-scale metabolic model of Escherichia coli O139:H28 (strain E24377A / ETEC). It holds 979 reactions and 763 genes.

- C15814 <=> C15815 in the intracellular. R07462 (EC 2.7.7.73), encoded by EcE24377A_4534.
- 2-iminoacetate + C15815 + L-tyrosine zwitterion <=> 4-methyl-5-(2-phosphonatooxyethyl)thiazole(2-) in the intracellular. R07465, encoded by EcE24377A_4532.
- 4-methyl-5-(2-phosphonatooxyethyl)thiazole(2-) <=> C15815 + 1-deoxy-D-xylulose 5-phosphate(2-) + L-tyrosine zwitterion in the intracellular. R07464, encoded by EcE24377A_4532 or EcE24377A_4531.
- 2-iminoacetate + 1-deoxy-D-xylulose 5-phosphate(2-) + a thiocarboxy-adenylated-[ThiS-Protein] <=> a ThiS sulfur-carrier protein + 2 H2O + (R,Z)- 2-(2-carboxy-4-methylthiazol-5(2H)-ylidene)ethyl phosphate in the intracellular. MNXR24802_i (EC 2.8.1.10), encoded by MetaCyc_GH7P_4513_MONOMER.
- diphosphate(3-) + a carboxy-adenylated-[ThiS sulfur-carrier protein] <=> a ThiS sulfur-carrier protein + ATP in the intracellular. MNXR24017_i (EC 2.7.7.73), no gene assigned.
- 2 H(+) + 2-Methyl-4-amino-5-hydroxymethylpyrimidine diphosphate + (R,Z)- 2-(2-carboxy-4-methylthiazol-5(2H)-ylidene)ethyl phosphate <=> diphosphate(3-) + CO(2) + thiamine(1+) monophosphate(2-) in the intracellular. MNXR62641_i (EC 2.5.1.3), encoded by MetaCyc_GH7P_4516_MONOMER.
- CoA + pyruvate + NAD(+) <=> NADH(2-) + CO(2) + acetyl-CoA(4-) in the intracellular. pyruvate:NAD+ 2-oxidoreductase (CoA-acetylating) (EC 1.2.1.-, 1.2.1.51, 1.2.4.1, 1.8.1.4, 2.3.1.12), encoded by EcE24377A_0116 or EcE24377A_0117 or EcE24377A_0118 or EcE24377A_0894 or EcE24377A_1000 or EcE24377A_3588 or EcE24377A_4490 or MetaCyc_GH7P_938_MONOMER.
- acetyl-CoA(4-) + Carboxybiotin-carboxyl-carrier protein <=> malonyl-CoA(5-) + Holo-[carboxylase] in the intracellular. Acetyl-CoA:carbon-dioxide ligase (ADP-forming) (EC 6.4.1.2), encoded by EcE24377A_0189 or EcE24377A_2610 or EcE24377A_3739 or EcE24377A_3740.
- ATP + bicarbonate + Holo-[carboxylase] <=> Carboxybiotin-carboxyl-carrier protein + ADP + phosphate in the intracellular. biotin-carboxyl-carrier-protein:carbon-dioxide ligase (ADP-forming) (EC 6.3.4.14), encoded by EcE24377A_3740 or EcE24377A_0189 or EcE24377A_2610 or EcE24377A_3739.
- CoA + a ribosomal protein-N-acetyl-L-alanine <=> acetyl-CoA(4-) + a ribosomal protein-L-alanine in the intracellular. MNXR19372_i (EC 2.3.1.128), encoded by MetaCyc_GH7P_1180_MONOMER or MetaCyc_GH7P_4947_MONOMER.
- CoA + 3-oxo-5,6-dehydrosuberyl-CoA <=> acetyl-CoA(4-) + 2,3-dehydroadipyl-CoA in the intracellular. MNXR63950_i (EC 2.3.1.16, 2.3.1.n11), encoded by MetaCyc_GH7P_1570_MONOMER.
- H2O + 2,3-dehydroadipyl-CoA <=> 3-hydroxyadipyl-CoA in the intracellular. MNXR63951_i (EC 4.2.1.17), encoded by MetaCyc_GH7P_1560_MONOMER or MetaCyc_GH7P_1566_MONOMER or MetaCyc_GH7P_4751_MONOMER or MetaCyc_GH7P_1567_MONOMER.
- H(+) + ADP + phosphate + malonyl-CoA <=> acetyl-CoA(4-) + ATP + bicarbonate in the intracellular. MNXR61852_i (EC 6.4.1.2), encoded by MetaCyc_GH7P_3716_MONOMER or MetaCyc_GH7P_187_MONOMER or MetaCyc_GH7P_2591_MONOMER or MetaCyc_GH7P_3717_MONOMER.
- oxaloacetate + phosphate <=> bicarbonate + phosphoenolpyruvate in the intracellular. MNXR6776_i (EC 4.1.1.31), encoded by MetaCyc_GH7P_4474_MONOMER.
- H(+) + a carboxylated-biotinylated [BCCP dimer] + ADP + phosphate <=> ATP + bicarbonate + a biotinylated [BCCP dimer] in the intracellular. MNXR20175_i (EC 6.3.4.14), no gene assigned.
- H(+) + 2 CO(2) + NH4(+) <=> 3 H(+) + isocyanic acid + bicarbonate in the intracellular. Cyanate aminohydrolase (EC 4.2.1.104), encoded by MetaCyc_GH7P_363_MONOMER.
- H(+) + NADH(2-) + bicarbonate + propanoyl-CoA <=> CoA + H2O + NAD(+) + (S)-methylmalonate semialdehyde in the intracellular. MNXR62331_i (EC 1.2.1.27), no gene assigned.
- (R)-methylmalonate-semialdehyde <=> (S)-methylmalonate semialdehyde in the intracellular. RXN-14056, no gene assigned.
- CoA + 2-oxoglutarate + NAD(+) <=> NADH(2-) + CO(2) + succinyl-CoA(5-) in the intracellular. 2-Oxoglutarate dehydrogenase complex (EC 1.2.1.52, 1.2.4.2, 1.8.1.4, 2.3.1.61), encoded by EcE24377A_0118 or EcE24377A_0752 or EcE24377A_0753.
- 2 H(+) + 2-oxoglutarate + Enzyme N6-(lipoyl)lysine <=> CO(2) + [Dihydrolipoyllysine-residue succinyltransferase] S-succinyldihydrolipoyllysine in the intracellular. 2-oxoglutarate:[dihydrolipoyllysine-residue succinyltransferase]-lipoyllysine 2-oxidoreductase (decarboxylating, acceptor-succinylating) (EC 1.2.4.2), encoded by EcE24377A_0118 or EcE24377A_0752 or EcE24377A_0753.
- H(+) + formate <=> CO(2) + H2 in the intracellular. R09094, encoded by EcE24377A_1655 or EcE24377A_1657 or EcE24377A_1658 or EcE24377A_4421 or EcE24377A_4422 or EcE24377A_4635 or MetaCyc_GH7P_2995_MONOMER.
- NAD(+) + (2R,3S)-3-isopropylmalate(2-) <=> NADH(2-) + CO(2) + 4-methyl-2-oxopentanoate in the intracellular. RXN-13158.c (EC 1.1.1.85), encoded by EcE24377A_0076 or MetaCyc_GH7P_76_MONOMER.
- H(+) + glycine + succinyl-CoA <=> CoA + CO(2) + 5-aminolevulinate in the intracellular. MNXR61836_i (EC 2.3.1.37), encoded by MetaCyc_GH7P_4098_MONOMER.
- H(+) + a palmitoyl-[acp] + malonyl-CoA <=> a 3-oxo-stearoyl-[acp] + CoA + CO(2) in the intracellular. MNXR63788_i (EC 2.3.1.41), encoded by MetaCyc_GH7P_1203_MONOMER or MetaCyc_GH7P_1207_MONOMER or MetaCyc_GH7P_2599_MONOMER.
- a palmitoyl-[acp] + a malonyl-[acp] <=> a 3-oxo-stearoyl-[acp] + CO(2) + holo-[acyl-carrier protein] in the intracellular. RXN3O-1803, no gene assigned.
- H(+) + a 3-oxo-stearoyl-[acp] + NADPH <=> a (R)-3-hydroxystearoyl-[acp] + NADP(+) in the intracellular. MNXR23932_i (EC 1.1.1.100), no gene assigned.
- a trans-octadec-2-enoyl-[acp] + H2O <=> a (R)-3-hydroxystearoyl-[acp] in the intracellular. MNXR23933_i (EC 4.2.1.59), no gene assigned.
- H(+) + NADPH + succinyl-CoA <=> CoA + 4-oxobutanoate + NADP(+) in the intracellular. MNXR63636_i (EC 1.2.1.76), encoded by MetaCyc_GH7P_1712_MONOMER.
- 2 H(+) + riboflavin + NADPH <=> H(+) + reduced riboflavin + NADP(+) in the intracellular. reduced-riboflavin:NADP+ oxidoreductase (EC 1.5.1.30, 1.5.1.41), encoded by MetaCyc_GH7P_1044_MONOMER or MetaCyc_GH7P_1116_MONOMER or MetaCyc_GH7P_4198_MONOMER.
- H(+) + H(+) + apo-4'-lycopenoate + NADPH <=> apo-4'-lycopenal + H2O + NADP(+) in the intracellular. MNXR62516_i (EC 1.2.1.-), encoded by MetaCyc_GH7P_1560_MONOMER or MetaCyc_GH7P_4063_MONOMER.
- H2O + aldehyde + NADP(+) <=> 2 H(+) + NADPH + fatty acid anion in the intracellular. aldehyde:NADP+ oxidoreductase (EC 1.2.1.4, 1.2.1.5), encoded by MetaCyc_GH7P_1560_MONOMER or MetaCyc_GH7P_4063_MONOMER.
- H(+) + fatty acid anion + a primary alcohol <=> carboxylic ester + H2O in the intracellular. Carboxylic-ester hydrolase (EC 3.1.1.1), encoded by MetaCyc_GH7P_3866_MONOMER.
- H2O + acyl-CoA <=> H(+) + CoA + fatty acid anion in the intracellular. Acyl-CoA hydrolase (EC 3.1.2.18, 3.1.2.19, 3.1.2.20), encoded by MetaCyc_GH7P_486_MONOMER.
- diphosphate(3-) + AMP + acyl-CoA <=> CoA + ATP + fatty acid anion in the intracellular. Acid:CoA ligase (AMP-forming) (EC 6.2.1.2), encoded by MetaCyc_GH7P_1903_MONOMER.
- glycolaldehyde + H(+) + NADPH <=> ethylene glycol + NADP(+) in the intracellular. RXN-14023, encoded by MetaCyc_GH7P_1560_MONOMER or MetaCyc_GH7P_4063_MONOMER.
- 2 H(+) + 4-(dimethylamino)azobenzene + 2 NADPH <=> N,N-dimethyl-1,4-phenylenediamine + 2 NADP(+) + aniline in the intracellular. N,N-dimethyl-1,4-phenylenediamine, aniline:NADP+ oxidoreductase (EC 1.7.1.6), encoded by MetaCyc_GH7P_1581_MONOMER.
- H(+) + oxalatosuccinate(3-) + NADPH <=> D-threo-isocitrate(3-) + NADP(+) in the intracellular. MNXR5632_i (EC 1.1.1.-, 1.1.1.42), encoded by MetaCyc_GH7P_1289_MONOMER.
- H2O + cis-aconitate(3-) <=> D-threo-isocitrate(3-) in the intracellular. MNXR444_i (EC 4.2.1.3), encoded by MetaCyc_GH7P_119_MONOMER or MetaCyc_GH7P_1466_MONOMER.
- citrate <=> D-threo-isocitrate(3-) in the intracellular. RXN-14047, encoded by MetaCyc_GH7P_119_MONOMER or MetaCyc_GH7P_1466_MONOMER.
- D-threo-isocitrate(3-) + NADP(+) <=> CO(2) + 2-oxoglutarate + NADPH in the intracellular. MNXR3069_i (EC 1.1.1.42), encoded by MetaCyc_GH7P_1289_MONOMER.
- dTDP-4-amino-4,6-dideoxy-D-galactose + 2-oxoglutarate <=> dTDP-4-dehydro-6-deoxy-alpha-D-glucose + L-glutamate in the intracellular. dTDP-4-amino-4,6-dideoxy-D-galactose:2-oxoglutarate aminotransferase (EC 2.6.1.-, 2.6.1.59), encoded by MetaCyc_GH7P_4280_MONOMER.
- H(+) + 2-oxoglutarate + an aminated amine donor <=> L-glutamate + a deaminated amine donor in the intracellular. MNXR62712_i (EC 2.6.1.-), no gene assigned.
- 2-oxoglutarate + aromatic amino acid <=> L-glutamate + an aromatic oxo-acid in the intracellular. MNXR61606_i (EC 2.6.1.57), encoded by MetaCyc_GH7P_4587_MONOMER.
- ATP + alpha-N-peptidyl-L-glutamate + L-glutamate <=> a [protein] α-L-glu-α-L-glu + ADP + phosphate in the intracellular. MNXR38010_i (EC 6.3.2.-), encoded by MetaCyc_GH7P_918_MONOMER.
- 2-oxoglutarate + L-lysinium(1+) <=> allysine zwitterion + L-glutamate in the intracellular. L-Lysine:2-oxoglutarate 6-aminotransferase (EC 2.6.1.36), no gene assigned.
- L-glutamate + N-acetylglutaminylglutamine amide <=> L-glutamine zwitterion + N-acetylglutaminylglutamine in the intracellular. MNXR63001_i, encoded by MetaCyc_GH7P_256_MONOMER.
- H(+) + CoA + H2O + N-acetylglutaminylglutamine <=> acetyl-CoA(4-) + 2 L-glutamine zwitterion in the intracellular. MNXR63000_i, no gene assigned.
- a biotinylated [BCCP dimer] + malonyl-CoA <=> a carboxylated-biotinylated [BCCP dimer] + acetyl-CoA(4-) in the intracellular. MNXR63875_i (EC 6.4.1.2), encoded by MetaCyc_GH7P_187_MONOMER or MetaCyc_GH7P_2591_MONOMER or MetaCyc_GH7P_3717_MONOMER.
- CoA + 3-oxoadipyl-CoA(5-) <=> acetyl-CoA(4-) + succinyl-CoA in the intracellular. MNXR63213_i (EC 2.3.1.174), encoded by MetaCyc_GH7P_1570_MONOMER.
- 3-oxo monocarboxylic acid + succinyl-CoA <=> 3-oxo-fatty acyl-CoA(4-) + succinate(2-) in the intracellular. MNXR61630_i (EC 2.8.3.5), encoded by MetaCyc_GH7P_1656_MONOMER.
- H(+) + NADH(2-) + 3-oxo-fatty acyl-CoA(4-) <=> a (3S)-3-hydroxyacyl-CoA + NAD(+) in the intracellular. MNXR61444_i (EC 1.1.1.211, 1.1.1.35), encoded by MetaCyc_GH7P_1568_MONOMER or MetaCyc_GH7P_1654_MONOMER or MetaCyc_GH7P_2618_MONOMER or MetaCyc_GH7P_4343_MONOMER.
- a (3R)-3-hydroxyacyl-CoA <=> a (3S)-3-hydroxyacyl-CoA in the intracellular. MNXR20609_i (EC 5.1.2.3), encoded by MetaCyc_GH7P_2618_MONOMER.
- H2O + a trans-2-enoyl-CoA <=> a (3S)-3-hydroxyacyl-CoA in the intracellular. MNXR20333_i (EC 4.2.1.17, 4.2.1.74), encoded by MetaCyc_GH7P_1560_MONOMER or MetaCyc_GH7P_1566_MONOMER or MetaCyc_GH7P_4751_MONOMER or MetaCyc_GH7P_1567_MONOMER.
- 3 H(+) + 2 NADH(2-) + L-histidine zwitterion <=> L-histidinol(1+) + H2O + 2 NAD(+) in the intracellular. L-Histidinol:NAD+ oxidoreductase (EC 1.1.1.23), encoded by EcE24377A_2311 or MetaCyc_GH7P_2295_MONOMER.
- H(+) + NADH(2-) + a trans-2-enoyl-[acyl-carrier protein] <=> NAD(+) + acyl-[acyl-carrier protein] in the intracellular. acyl-[acyl-carrier-protein]:NAD+ oxidoreductase (EC 1.3.1.9), encoded by MetaCyc_GH7P_1482_MONOMER.
- CO(2) + a 3-oxoacyl-[acp] + holo-[acyl-carrier protein] <=> a malonyl-[acp] + acyl-[acyl-carrier protein] in the intracellular. MNXR61508_i (EC 2.3.1.41), encoded by MetaCyc_GH7P_1203_MONOMER or MetaCyc_GH7P_1207_MONOMER or MetaCyc_GH7P_2599_MONOMER.
- a 3-oxo-pimelyl-[acp] methyl ester + CO(2) + holo-[acyl-carrier protein] <=> a glutaryl-[acp] methyl ester + a malonyl-[acp] in the intracellular. MNXR37413_i (EC 2.3.1.41), encoded by MetaCyc_GH7P_1203_MONOMER or MetaCyc_GH7P_1207_MONOMER or MetaCyc_GH7P_2599_MONOMER.
- H(+) + an enoylglutaryl-[acp] methyl ester + NADPH <=> a glutaryl-[acp] methyl ester + NADP(+) in the intracellular. MNXR21508_i (EC 1.3.1.10), no gene assigned.
- H(+) + NADPH + 3-oxo-docosapentaenoyl-CoA <=> NADP(+) + 3-hydroxy-docosapentaenoyl-CoA in the intracellular. MNXR62989_i (EC 1.1.1.100), encoded by MetaCyc_GH7P_1205_MONOMER.
- H(+) + a 3-oxo-glutaryl-[acp] methyl ester + NADPH <=> a 3R-hydroxyglutaryl-[acp] methyl ester + NADP(+) in the intracellular. MNXR21506_i (EC 1.1.1.100), encoded by MetaCyc_GH7P_1205_MONOMER.
- a 3R-hydroxyglutaryl-[acp] methyl ester <=> an enoylglutaryl-[acp] methyl ester + H2O in the intracellular. MNXR21507_i (EC 4.2.1.59), no gene assigned.
- H(+) + NADPH + a 3-oxoacyl-[acp] <=> NADP(+) + a (3R)-3-hydroxyacyl-[acyl-carrier protein] in the intracellular. MNXR19616_i (EC 1.1.1.100), encoded by MetaCyc_GH7P_1205_MONOMER.
- H2O + a trans-2-enoyl-[acyl-carrier protein] <=> a (3R)-3-hydroxyacyl-[acyl-carrier protein] in the intracellular. MNXR19611_i (EC 4.2.1.59), no gene assigned.
- H(+) + a 3-oxo-petroslinoyl-[acp] + NADPH <=> a (R)-3-hydroxypetroselinoyl-[acp] + NADP(+) in the intracellular. MNXR23888_i (EC 1.1.1.100), no gene assigned.
- H(+) + a cis-delta13-3-oxo-C32:1-[acp] + NADPH <=> a cis-delta13-3-hydroxyC32:1-[acp] + NADP(+) in the intracellular. MNXR64039_i (EC 1.1.1.100), no gene assigned.
- H(+) + a cis-delta15-3-oxo-C34:1-[acp] + NADPH <=> a cis-delta15-3-hydroxyC34:1-[acp] + NADP(+) in the intracellular. MNXR64051_i (EC 1.1.1.100), no gene assigned.
- H(+) + a cis,cis-delta19,37-3-oxo-C56:2-[acp] + NADPH <=> a cis,cis-delta19,37-3-hydroxy-C56:2-[acp] + NADP(+) in the intracellular. MNXR64059_i (EC 1.1.1.100), encoded by MetaCyc_GH7P_1205_MONOMER.
- H(+) + an enoylpimelyl-[acp] methyl ester + NADPH <=> a pimelyl-[acp] methyl ester + NADP(+) in the intracellular. MNXR21512_i (EC 1.3.1.10), no gene assigned.
- H(+) + a pimelyl-[acp] + methanol <=> a pimelyl-[acp] methyl ester + H2O in the intracellular. MNXR21513_i (EC 3.1.1.85), no gene assigned.
- H(+) + a cis,cis-delta15,27-3-oxo-C46:2-[acp] + NADPH <=> a cis,cis-delta15,27-3-hydroxyC46:2-[acp] + NADP(+) in the intracellular. MNXR64065_i (EC 1.1.1.100), encoded by MetaCyc_GH7P_1205_MONOMER.
- H(+) + a cis,cis-delta9,27-3-oxo-C46:2-[acp] + NADPH <=> a cis,cis-delta9,27-3-hydroxyC46:2-[acp] + NADP(+) in the intracellular. MNXR64073_i (EC 1.1.1.100), encoded by MetaCyc_GH7P_1205_MONOMER.
- H(+) + a cis-delta7-3-oxo-C26:1-[acp] + NADPH <=> a cis-delta7-3-hydroxyC26:1-[acp] + NADP(+) in the intracellular. MNXR64052_i (EC 1.1.1.100), no gene assigned.
- H(+) + NADPH + a 3-oxo-myristoyl-[acp] <=> NADP(+) + an (3R)-3-hydroxymyristoyl-[acp] in the intracellular. MNXR23878_i (EC 1.1.1.100), no gene assigned.
- H2O + a trans tetradec-2-enoyl-[acp] <=> an (3R)-3-hydroxymyristoyl-[acp] in the intracellular. MNXR23879_i (EC 4.2.1.59), encoded by MetaCyc_GH7P_182_MONOMER.
- H(+) + UDP-2,3-bis(3-hydroxytetradecanoyl)-D-glucosamine(2-) + holo-[acyl-carrier protein] <=> UDP-3-O-[(3R)-3-hydroxytetradecanoyl]-D-glucosamine(1-) + an (3R)-3-hydroxymyristoyl-[acp] in the intracellular. MNXR38093_i (EC 2.3.1.191), encoded by MetaCyc_GH7P_181_MONOMER.
- UDP-N-acetyl-alpha-D-glucosamine(2-) + an (3R)-3-hydroxymyristoyl-[acp] <=> UDP-3-O-[(3R)-3-hydroxytetradecanoyl]-N-acetyl-alpha-D-glucosamine + holo-[acyl-carrier protein] in the intracellular. MNXR38095_i (EC 2.3.1.129), encoded by MetaCyc_GH7P_183_MONOMER.
- a cis-delta15-C34:1-[acp] + a malonyl-[acp] <=> a cis-delta17-3-oxo-C36:1-[acp] + CO(2) + holo-[acyl-carrier protein] in the intracellular. MNXR64084_i (EC 2.3.1.41), encoded by MetaCyc_GH7P_1203_MONOMER or MetaCyc_GH7P_1207_MONOMER or MetaCyc_GH7P_2599_MONOMER.
- H(+) + a cis-delta17-3-oxo-C36:1-[acp] + NADPH <=> a cis-delta17-3-hydroxyC36:1-[acp] + NADP(+) in the intracellular. MNXR64086_i (EC 1.1.1.100), no gene assigned.
- H(+) + a 3-oxo-cis-Δ5-dodecenoyl-[acp] + NADPH <=> a 3R-hydroxy cis Δ5-dodecenoyl-[acp] + NADP(+) in the intracellular. MNXR24130_i (EC 1.1.1.100), encoded by MetaCyc_GH7P_1205_MONOMER.
- a trans-Δ3-cis-Δ5-dodecenoyl-[acp] + H2O <=> a 3R-hydroxy cis Δ5-dodecenoyl-[acp] in the intracellular. MNXR24131_i (EC 4.2.1.59), no gene assigned.
- H(+) + a cis,cis-delta13,31-3-oxo-C50:2-[acp] + NADPH <=> a cis,cis-delta13,31-3-hydroxy C50:2-[acp] + NADP(+) in the intracellular. MNXR64011_i (EC 1.1.1.100), encoded by MetaCyc_GH7P_1205_MONOMER.
- 2 H(+) + NADPH + 4-oxo-4-(pyridin-3-yl)butanoate <=> 4-oxo-4-(pyridin-3-yl)butanal + H2O + NADP(+) in the intracellular. 3-succinoylsemialdehyde-pyridine dehydrogenase (EC 1.2.1.83), no gene assigned.
- H2O + dioxygen + pseudooxynicotine <=> 4-oxo-4-(pyridin-3-yl)butanal + hydrogen peroxide + methylammonium in the intracellular. pesudooxynicotine oxidase (EC 1.4.3.24), no gene assigned.
- NADPH + a 3-oxo-behenoyl-[acp] <=> NADP(+) + a (R)-3-hydroxybehenoyl-[acp] in the intracellular. MNXR24442_i (EC 1.1.1.100), encoded by MetaCyc_GH7P_1205_MONOMER.
- H(+) + NADPH + a 3-oxo-octanoyl-[acp] <=> a (R)-3-hydroxyoctanoyl-[acp] + NADP(+) in the intracellular. MNXR23868_i (EC 1.1.1.100), no gene assigned.
- H2O + a trans oct-2-enoyl-[acp] <=> a (R)-3-hydroxyoctanoyl-[acp] in the intracellular. MNXR20007_i (EC 4.2.1.59), no gene assigned.
- H(+) + a cis,cis-delta9,21-3-oxo-C40:2-[acp] + NADPH <=> a cis,cis-delta9,21-3-hydroxyC40:2-[acp] + NADP(+) in the intracellular. MNXR64037_i (EC 1.1.1.100), encoded by MetaCyc_GH7P_1205_MONOMER.
- H(+) + NADPH + a 3-oxo-decanoyl-[acp] <=> NADP(+) + an (R)-3-hydroxydecanoyl-[acp] in the intracellular. MNXR23871_i (EC 1.1.1.100), no gene assigned.
- H2O + a trans-Δ2-decenoyl-[acp] <=> an (R)-3-hydroxydecanoyl-[acp] in the intracellular. MNXR20342_i (EC 4.2.1.59), no gene assigned.
- H(+) + trans-Δ2, cis-Δ4-decadienoyl-CoA + NADPH <=> NADP(+) + trans-dec-2-enoyl-CoA in the intracellular. MNXR20300_i (EC 1.3.1.34), encoded by MetaCyc_GH7P_3529_MONOMER.
- an oxidized electron-transfer flavoprotein + decanoyl-CoA <=> a reduced electron-transfer flavoprotein + trans-dec-2-enoyl-CoA in the intracellular. MNXR63112_i (EC 1.3.8.7), encoded by MetaCyc_GH7P_253_MONOMER or MetaCyc_GH7P_1896_MONOMER.
- crotonoyl-CoA(4-) + a reduced electron-transfer flavoprotein <=> an oxidized electron-transfer flavoprotein + butanoyl-CoA in the intracellular. MNXR20180_i (EC 1.3.8.1), no gene assigned.
- an oxidized electron-transfer flavoprotein + 2-methylbutanoyl-CoA <=> a reduced electron-transfer flavoprotein + 2-methylbut-2-enoyl-CoA in the intracellular. MNXR36760_i (EC 1.3.8.5), no gene assigned.
- an oxidized electron-transfer flavoprotein + a medium-chain 2,3,4-saturated fatty acyl CoA <=> a reduced electron-transfer flavoprotein + a medium-chain trans-2,3-dehydroacyl-CoA in the intracellular. MNXR62459_i (EC 1.3.8.7), encoded by MetaCyc_GH7P_253_MONOMER or MetaCyc_GH7P_1896_MONOMER.
- an oxidized electron-transfer flavoprotein + a 2,3,4-saturated fatty acyl CoA <=> a reduced electron-transfer flavoprotein + a trans-2-enoyl-CoA in the intracellular. MNXR61857_i (EC 1.3.8.-), encoded by MetaCyc_GH7P_253_MONOMER or MetaCyc_GH7P_1896_MONOMER.
- an oxidized electron-transfer flavoprotein + isovaleryl-CoA <=> a reduced electron-transfer flavoprotein + 3-methylcrotonyl-CoA in the intracellular. MNXR63858_i (EC 1.3.8.4), encoded by MetaCyc_GH7P_4728_MONOMER.
- H(+) + NADPH + a trans-2,trans-4-dienoyl-CoA <=> a trans-2-enoyl-CoA + NADP(+) in the intracellular. MNXR22990_i (EC 1.3.1.34), encoded by MetaCyc_GH7P_3529_MONOMER.
- a cis-3-enoyl-CoA <=> a trans-2-enoyl-CoA in the intracellular. MNXR20332_i (EC 5.3.3.8), encoded by MetaCyc_GH7P_2618_MONOMER.
- H2O + a trans-2-enoyl-CoA <=> a (3R)-3-hydroxyacyl-CoA in the intracellular. MNXR22911_i (EC 4.2.1.119), encoded by MetaCyc_GH7P_1560_MONOMER or MetaCyc_GH7P_1566_MONOMER or MetaCyc_GH7P_4751_MONOMER.
- a cis-2-enoyl-CoA + H2O <=> a (3R)-3-hydroxyacyl-CoA in the intracellular. MNXR22956_i (EC 4.2.1.17), encoded by MetaCyc_GH7P_1560_MONOMER or MetaCyc_GH7P_1566_MONOMER or MetaCyc_GH7P_4751_MONOMER or MetaCyc_GH7P_1567_MONOMER.
- H(+) + a cis,cis-delta17,35-3-oxo-C54:2-[acp] + NADPH <=> a cis,cis-delta17,35-3-hydroxyC54:2-[acp] + NADP(+) in the intracellular. MNXR64025_i (EC 1.1.1.100), encoded by MetaCyc_GH7P_1205_MONOMER.
- H(+) + NADP(+) + a trans-3-enoyl-CoA <=> a 2-trans-4-cis-dienoyl-CoA + NADPH in the intracellular. MNXR22954_i (EC 1.3.1.34), encoded by MetaCyc_GH7P_3529_MONOMER.
- H(+) + [protein]-disulfide + NADPH <=> [protein]-dithiol + NADP(+) in the intracellular. protein-dithiol:NADP+ oxidoreductase (EC 1.8.1.8), encoded by MetaCyc_GH7P_4672_MONOMER.
- H(+) + a cis,cis-delta5,17-3-oxo-C36:2-[acp] + NADPH <=> a cis,cis-delta5,17-3-hydroxyC36:2[acp] + NADP(+) in the intracellular. MNXR64058_i (EC 1.1.1.100), encoded by MetaCyc_GH7P_1205_MONOMER.
- NADPH + a trans-2,trans-4-dienoyl-CoA <=> NADP(+) + a trans-3-enoyl-CoA in the intracellular. MNXR22202_i (EC 1.3.1.34), encoded by MetaCyc_GH7P_3529_MONOMER.
- H(+) + NADPH + a 3-oxo-dodecanoyl-[acp] <=> a (R)-3-hydroxydodecanoyl-[acp] + NADP(+) in the intracellular. MNXR23874_i (EC 1.1.1.100), no gene assigned.
- H2O + a trans dodec-2-enoyl-[acp] <=> a (R)-3-hydroxydodecanoyl-[acp] in the intracellular. MNXR23875_i (EC 4.2.1.59), no gene assigned.
- H(+) + a cis,cis-delta11,23-3-oxo-C42:2-[acp] + NADPH <=> a cis,cis-delta11,23-3-hydroxyC42:2-[acp] + NADP(+) in the intracellular. MNXR64075_i (EC 1.1.1.100), encoded by MetaCyc_GH7P_1205_MONOMER.
- H(+) + NADPH + an acetoacetyl-[acp] <=> NADP(+) + a (R)-3-hydroxybutanoyl-[acp] in the intracellular. MNXR23861_i (EC 1.1.1.100), encoded by MetaCyc_GH7P_1205_MONOMER.
- H2O + a crotonyl-[acp] <=> a (R)-3-hydroxybutanoyl-[acp] in the intracellular. MNXR20006_i (EC 4.2.1.59), no gene assigned.
- H(+) + NADPH + 3-oxo-eicosatrienoyl-CoA <=> NADP(+) + 3-hydroxy-eicosatrienoyl-CoA in the intracellular. MNXR62733_i (EC 1.1.1.100), encoded by MetaCyc_GH7P_1205_MONOMER.
- H(+) + NADPH + a 3-oxo-hexanoyl-[acp] <=> an (R)-3-hydroxyhexanoyl-[acp] + NADP(+) in the intracellular. MNXR23864_i (EC 1.1.1.100), no gene assigned.
- H2O + a trans hex-2-enoyl-[acp] <=> an (R)-3-hydroxyhexanoyl-[acp] in the intracellular. MNXR23865_i (EC 4.2.1.59), no gene assigned.
- H(+) + a 3-oxo-cis-Δ9-hexadecenoyl-[acp] + NADPH <=> a 3R-hydroxy cis Δ9-hexadecenoyl-[acp] + NADP(+) in the intracellular. MNXR20969_i (EC 1.1.1.100), no gene assigned.
- a 3R-hydroxy cis Δ9-hexadecenoyl-[acp] <=> a trans-Δ3-cis-Δ9-hexadecenoyl-[acp] + H2O in the intracellular. MNXR20970_i (EC 4.2.1.59), no gene assigned.
- H(+) + a trans-Δ3-cis-Δ9-hexadecenoyl-[acp] + NADPH <=> NADP(+) + a palmitoleoyl-[acp] in the intracellular. MNXR20971_i (EC 1.3.1.10), no gene assigned.
- (KDO)2-(palmitoleoyl)-lipid IVA + holo-[acyl-carrier protein] <=> a palmitoleoyl-[acp] + (KDO)2-lipid IVA in the intracellular. MNXR37224_i (EC 2.3.1.-), no gene assigned.
- a 3-oxo-cis-vaccenoyl-[acp] + CO(2) + holo-[acyl-carrier protein] <=> a palmitoleoyl-[acp] + a malonyl-[acp] in the intracellular. MNXR36778_i (EC 2.3.1.179), no gene assigned.
- H2O + a palmitoleoyl-[acp] <=> H(+) + holo-[acyl-carrier protein] + palmitoleate in the intracellular. MNXR37888_i (EC 3.1.2.14), no gene assigned.
- a 3-oxo-cis-Δ7-tetradecenoyl-[acp] + CO(2) + holo-[acyl-carrier protein] <=> a cis-Δ5-dodecenoyl-[acp] + a malonyl-[acp] in the intracellular. MNXR37315_i (EC 2.3.1.41), encoded by MetaCyc_GH7P_1203_MONOMER or MetaCyc_GH7P_1207_MONOMER or MetaCyc_GH7P_2599_MONOMER.
- H(+) + a trans-Δ3-cis-Δ5-dodecenoyl-[acp] + NADPH <=> a cis-Δ5-dodecenoyl-[acp] + NADP(+) in the intracellular. MNXR24132_i (EC 1.3.1.10), no gene assigned.
- H(+) + NADPH + a 3-oxo-docosapentaenoyl [acp] <=> NADP(+) + 3R-hydroxy-docosapentaenoyl [acp] in the intracellular. MNXR62742_i (EC 1.1.1.100), no gene assigned.
- H(+) + a cis,cis-delta7,25-3-oxo-C44:2-[acp] + NADPH <=> a cis,cis-delta7,25-3-hydroxyC44:2-[acp] + NADP(+) in the intracellular. MNXR64056_i (EC 1.1.1.100), encoded by MetaCyc_GH7P_1205_MONOMER.
- H(+) + a cis-delta5-3-oxo-C24:1-[acp] + NADPH <=> a cis-delta5-3-hydroxyC24:1-[acp] + NADP(+) in the intracellular. MNXR64080_i (EC 1.1.1.100), no gene assigned.
- H(+) + a cis,cis-delta15,33-3-oxo-C52:2-[acp] + NADPH <=> a cis,cis-delta15,33-3-hydroxy C52:2-[acp] + NADP(+) in the intracellular. MNXR64017_i (EC 1.1.1.100), encoded by MetaCyc_GH7P_1205_MONOMER.
- H(+) + a cis,cis-delta5,23-3-oxo-C42:2-[acp] + NADPH <=> a cis,cis-delta5,23-3-hydroxyC42:2-[acp] + NADP(+) in the intracellular. MNXR64024_i (EC 1.1.1.100), encoded by MetaCyc_GH7P_1205_MONOMER.
- H(+) + a cis,cis-delta19,31-3-oxo-C50:2-[acp] + NADPH <=> a cis,cis-delta19,31-3-hydroxyC50:2-[acp] + NADP(+) in the intracellular. MNXR64091_i (EC 1.1.1.100), encoded by MetaCyc_GH7P_1205_MONOMER.
- H(+) + a 3-oxo-pimelyl-[acp] methyl ester + NADPH <=> a 3R-hydroxypimelyl-[acp] methyl ester + NADP(+) in the intracellular. MNXR21510_i (EC 1.1.1.100), no gene assigned.
- a 3R-hydroxypimelyl-[acp] methyl ester <=> an enoylpimelyl-[acp] methyl ester + H2O in the intracellular. MNXR21511_i (EC 4.2.1.59), no gene assigned.
- H(+) + a cis,cis-delta7,19-3-oxo-C38:2-[acp] + NADPH <=> a cis,cis-delta7,19-3-hydroxyC38:2-[acp] + NADP(+) in the intracellular. MNXR64040_i (EC 1.1.1.100), encoded by MetaCyc_GH7P_1205_MONOMER.
- H(+) + a cis,cis-delta21,39-3-oxo-C58:2-[acp] + NADPH <=> a cis,cis-delta21,39-3-hydroxyC58:2-[acp] + NADP(+) in the intracellular. MNXR64074_i (EC 1.1.1.100), encoded by MetaCyc_GH7P_1205_MONOMER.
- H(+) + a cis,cis-delta11,29-3-oxo-C48:2-[acp] + NADPH <=> a cis,cis-delta11,29-3-hydroxy C48:2-[acp] + NADP(+) in the intracellular. MNXR64085_i (EC 1.1.1.100), encoded by MetaCyc_GH7P_1205_MONOMER.
- H(+) + a 3-oxo-cis-Δ7-tetradecenoyl-[acp] + NADPH <=> a 3R-hydroxy cis Δ7-tetradecenoyl-[acp] + NADP(+) in the intracellular. MNXR20965_i (EC 1.1.1.100), encoded by MetaCyc_GH7P_1205_MONOMER.
- a 3R-hydroxy cis Δ7-tetradecenoyl-[acp] <=> a trans-Δ3-cis-Δ7-tetradecenoyl-[acp] + H2O in the intracellular. MNXR20966_i (EC 4.2.1.59), no gene assigned.
- H(+) + a trans-Δ3-cis-Δ7-tetradecenoyl-[acp] + NADPH <=> a cis-Δ7-tetradecenoyl-[acp] + NADP(+) in the intracellular. MNXR20967_i (EC 1.3.1.10), no gene assigned.
- a 3-oxo-cis-Δ9-hexadecenoyl-[acp] + CO(2) + holo-[acyl-carrier protein] <=> a cis-Δ7-tetradecenoyl-[acp] + a malonyl-[acp] in the intracellular. MNXR37316_i (EC 2.3.1.41), no gene assigned.
- a cis-delta17-C36:1-[acp] + a malonyl-[acp] <=> a cis-delta19-3-oxo-C38:1-[acp] + CO(2) + holo-[acyl-carrier protein] in the intracellular. MNXR64009_i (EC 2.3.1.41), encoded by MetaCyc_GH7P_1203_MONOMER or MetaCyc_GH7P_1207_MONOMER or MetaCyc_GH7P_2599_MONOMER.
- H(+) + a cis-delta19-3-oxo-C38:1-[acp] + NADPH <=> a cis-delta19-3-hydroxyC38:1-[acp] + NADP(+) in the intracellular. MNXR64012_i (EC 1.1.1.100), no gene assigned.
- H(+) + a 3-oxo-cis-vaccenoyl-[acp] + NADPH <=> a (R)-3-hydroxy-cis-vaccenoyl-[acp] + NADP(+) in the intracellular. MNXR23892_i (EC 1.1.1.100), no gene assigned.
- a (R)-3-hydroxy-cis-vaccenoyl-[acp] <=> a cis-vaccen-2-enoyl-[acp] + H2O in the intracellular. MNXR23893_i (EC 4.2.1.59), no gene assigned.
- H(+) + a cis-vaccen-2-enoyl-[acp] + NADPH <=> a cis-vaccenoyl-[acp] + NADP(+) in the intracellular. MNXR23894_i, no gene assigned.
- H(+) + cis-vaccenate + holo-[acyl-carrier protein] <=> a cis-vaccenoyl-[acp] + H2O in the intracellular. MNXR37890_i (EC 3.1.2.14), no gene assigned.
- H(+) + a cis,cis-delta13,25-3-oxo-C44:2-[acp] + NADPH <=> a cis,cis-delta13,25-3-hydroxyC44:2-[acp] + NADP(+) in the intracellular. MNXR64031_i (EC 1.1.1.100), encoded by MetaCyc_GH7P_1205_MONOMER.
- H(+) + a cis-delta21-3-oxo-C40:1-[acp] + NADPH <=> a cis-delta21-3-hydroxyC40:1-[acp] + NADP(+) in the intracellular. MNXR64043_i (EC 1.1.1.100), no gene assigned.
- H(+) + NADPH + a 3-oxo-palmitoyl-[acp] <=> an (R)-3-hydroxypalmitoyl-[acp] + NADP(+) in the intracellular. MNXR23882_i (EC 1.1.1.100), no gene assigned.
- H2O + a trans hexadecenoyl-[acp] <=> an (R)-3-hydroxypalmitoyl-[acp] in the intracellular. MNXR20008_i (EC 4.2.1.59), no gene assigned.
- H(+) + a cis-delta11-3-oxo-C30:1-[acp] + NADPH <=> a cis-delta11-3-hydroxyC30:1-[acp] + NADP(+) in the intracellular. MNXR64021_i (EC 1.1.1.100), no gene assigned.
- H(+) + a cis-delta9-3-oxo-C28:1-[acp] + NADPH <=> a cis-delta9-3-hydroxyC28:1-[acp] + NADP(+) in the intracellular. MNXR64035_i (EC 1.1.1.100), no gene assigned.
- H(+) + a cis,cis-delta17,29-3-oxo-C48:2-[acp] + NADPH <=> a cis,cis-delta17,29-3-hydroxyC48:2-[acp] + NADP(+) in the intracellular. MNXR64079_i (EC 1.1.1.100), encoded by MetaCyc_GH7P_1205_MONOMER.
- H(+) + aldehyde + NADPH <=> NADP(+) + a primary alcohol in the intracellular. primary_alcohol:NADP+ oxidoreductase (EC 1.1.1.2, 1.1.1.71), encoded by MetaCyc_GH7P_379_MONOMER or MetaCyc_GH7P_1647_MONOMER or MetaCyc_GH7P_3460_MONOMER.
- a primary alcohol + an oxidized azurin <=> aldehyde + a reduced azurin in the intracellular. alcohol:azurin oxidoreductase (EC 1.1.9.1), encoded by MetaCyc_GH7P_379_MONOMER or MetaCyc_GH7P_1647_MONOMER or MetaCyc_GH7P_3460_MONOMER.
- H2O + dioxygen + monoamine <=> hydrogen peroxide + aldehyde + an alkylamine in the intracellular. MNXR63782_i (EC 1.4.3.4), encoded by MetaCyc_GH7P_1559_MONOMER.